Cardiolipin Biosynthesis CL(12:0/i-12:0/i-17:0/19:0) (SMP0193050)

Organism: Homo sapiens
Category: Metabolite Pathway / Metabolic

Description
Cardiolipin (CL) is an important component of the inner mitochondrial membrane where it constitutes about 20% of the total lipid composition. It is essential for the optimal function of numerous enzymes that are involved in mitochondrial energy metabolism (Wikipedia). Cardiolipin biosynthesis occurs mainly in the mitochondria, but there also exists an alternative synthesis route for CDP-diacylglycerol that takes place in the endoplasmic reticulum. This second route may supplement this pathway. All membrane-localized enzymes are coloured dark green in the image. First, dihydroxyacetone phosphate (or glycerone phosphate) from glycolysis is used by the cytosolic enzyme glycerol-3-phosphate dehydrogenase [NAD(+)] to synthesize sn-glycerol 3-phosphate. Second, the mitochondrial outer membrane enzyme glycerol-3-phosphate acyltransferase esterifies an acyl-group to the sn-1 position of sn-glycerol 3-phosphate to form 1-acyl-sn-glycerol 3-phosphate (lysophosphatidic acid or LPA). Third, the enzyme 1-acyl-sn-glycerol-3-phosphate acyltransferase converts LPA into phosphatidic acid (PA or 1,2-diacyl-sn-glycerol 3-phosphate) by esterifying an acyl-group to the sn-2 position of the glycerol backbone. PA is then transferred to the inner mitochondrial membrane to continue cardiolipin synthesis. Fourth, magnesium-dependent phosphatidate cytidylyltransferase catalyzes the conversion of PA into CDP-diacylglycerol. Fifth, CDP-diacylglycerol--glycerol-3-phosphate 3-phosphatidyltransferase synthesizes phosphatidylglycerophosphate (PGP). Sixth, phosphatidylglycerophosphatase and protein-tyrosine phosphatase dephosphorylates PGP to form phosphatidylglycerol (PG). Last, cardiolipin synthase catalyzes the synthesis of cardiolipin by transferring a phosphatidyl group from a second CDP-diacylglycerol to PG. It requires a divalent metal cation cofactor.

References
PMID 16678169, PMID 21173190, PMID 22409430, PMID 16460752, PMID 24549054, PMID 7772607, PMID 14702039, PMID 17974005